# Flagellar assembly - Paenibacillus sp. S02
KEGG pathway pasz02040
Organism: Paenibacillus sp. S02 (Prokaryotes > Bacteria > Bacilli > Paenibacillus)
Projected from a reference pathway through KEGG orthologs, so not all of it need apply to this organism.
Only part of this genome's gene assignments is listed here.
Class: Cellular Processes > Cell motility

Genes:
* flgB (KAI36_02022): flagellar basal-body rod protein FlgB [K02387]
* flgC (KAI36_02023): flagellar basal-body rod protein FlgC [K02388]
* flgG_2 (KAI36_04909): flagellar basal-body rod protein FlgG [K02392]
* flgK (KAI36_04879): flagellar hook-associated protein 1 [K02396]
* flhA (KAI36_02045): flagellar biosynthesis protein FlhA [K02400]
* flhB (KAI36_02044): flagellar biosynthesis protein FlhB [K02401]
* hag (KAI36_04874): flagellin [K02406]
* fliD (KAI36_04872): flagellar hook-associated protein 2 [K02407]
* fliE (KAI36_02024): flagellar hook-basal body complex protein FliE [K02408]
* yscN (KAI36_02028): flagellum-specific ATP synthase [K02412; EC 7.4.2.8]
* fliM (KAI36_02037): flagellar motor switch protein FliM [K02416]
* fliP (KAI36_02041): flagellar biosynthesis protein FliP [K02419]
* fliY_1 (KAI36_00812): L-cystine transport system substrate-binding protein [K02424]
* tcyA (KAI36_03934): L-cystine transport system substrate-binding protein [K02424]
* pomA_1 (KAI36_00103): chemotaxis protein MotA [K02556]
* pomA_2 (KAI36_04823): chemotaxis protein MotA [K02556]
* sigA (KAI36_03582): RNA polymerase primary sigma factor [K03086]
* rpoN1 (KAI36_01572): RNA polymerase sigma-54 factor [K03092]
